blankName (saracardoso/Metabolic_Models): Pantothenate and CoA biosynthesis
Organism: Homo sapiens
19 reactions and 15 genes.

1. MAR04715, EC 2.7.1.33, 2.7.1.34
   ATP + pantetheine → ADP + H+ + phosphopantetheine  (mitochondria)
   Genes: PANK3 or PANK2 or PANK1 or PANK4
   Evidence: PMID 13163064, 15105273, 15659606

2. MAR04734, EC 2.7.7.3
   ATP + H+ + phosphopantetheine → dephospho-CoA + PPi  (mitochondria)
   Genes: COASY
   Evidence: PMID 11923312, 11994049, 13163064, 15893380

3. MAR04058, EC 2.7.1.24
   ATP + dephospho-CoA → ADP + CoA + H+  (mitochondria)
   Genes: COASY
   Evidence: PMID 11923312, 11994049, 13163064, 15893380

4. MAR04731, EC 2.7.1.33
   (R)-4-phosphopantothenoyl-cysteine + ADP + H+ → ATP + N-pantothenoylcysteine  (mitochondria)
   Genes: PANK3 or PANK2 or PANK1 or PANK4
   Evidence: PMID 10625688, 13630913, 15105273, 15659606, 16040613 Closed in the default model.

5. MAR04733, EC 4.1.1.36
   (R)-4-phosphopantothenoyl-cysteine + H+ → CO2 + phosphopantetheine  (mitochondria)
   Genes: PPCDC
   Evidence: PMID 11923312, 13630913, 15893380, 4459135, 6061681 Closed in the default model.

6. MAR07731, EC 3.1.3.2
   CoA + H2O → dephospho-CoA + Pi  (lysosome)
   Genes: ACP2 Closed in the default model.

7. MAR03871, EC 2.7.1.24
   ATP + dephospho-CoA → ADP + CoA + H+  (cytosol)
   Genes: COASY
   Evidence: PMID 11923312, 11994049, 13163064, 15893380

8. MAR04498, EC 3.1.4.14
   [ACP] + H2O → apo-[ACP] + H+ + phosphopantetheine  (cytosol)
   Evidence: PMID 220505, 5671058

9. MAR04500, EC 2.7.8.-
   apo-[ACP] + CoA → [ACP] + H+ + PAP  (cytosol)
   Genes: AASDHPPT
   Evidence: PMID 12815048, 4561013

10. MAR04727, EC 2.7.7.3
   ATP + H+ + phosphopantetheine ⇌ dephospho-CoA + PPi  (cytosol)
   Genes: COASY
   Evidence: PMID 11923312, 11994049, 13163064, 15893380

11. MAR04732, EC 3.6.1.9
   dephospho-CoA + H2O → AMP + 2 H+ + phosphopantetheine  (cytosol)
   Genes: ENPP3 or ENPP1
   Evidence: PMID 11579996, 11946484 Closed in the default model.

12. MAR08792
   H2O + phosphopantetheine → pantetheine + Pi  (cytosol) Closed in the default model.

13. MAR04714, EC 2.7.1.33, 2.7.1.34
   ATP + pantetheine → ADP + H+ + phosphopantetheine  (cytosol)
   Genes: PANK3 or PANK2 or PANK1 or PANK4
   Evidence: PMID 13163064, 15105273, 15659606 Closed in the default model.

14. MAR04717, EC 3.5.1.92
   H2O + pantetheine ⇌ cysteamine + pantothenate  (cytosol)
   Genes: VNN1 or VNN2
   Evidence: PMID 13163064

15. MAR04718, EC 2.7.1.33
   ATP + pantothenate → ADP + D-4-phosphopantothenate + H+  (cytosol)
   Genes: PANK3 or PANK2 or PANK1 or PANK4
   Evidence: PMID 10625688, 11923312, 13630913, 15105273, 15659606, 15893380, 16040613, 17242360, 2995137, 2999132, 4337331, 7084227

16. MAR04723, EC 6.3.2.5
   CTP + cysteine + D-4-phosphopantothenate → (R)-4-phosphopantothenoyl-cysteine + CMP + H+ + PPi  (cytosol)
   Genes: PPCS
   Evidence: PMID 11923312, 12906824, 15893380

17. MAR04725, EC 4.1.1.36
   (R)-4-phosphopantothenoyl-cysteine + H+ → CO2 + phosphopantetheine  (cytosol)
   Genes: PPCDC
   Evidence: PMID 11923312, 13630913, 15893380, 4459135, 6061681 Closed in the default model.

18. MAR04730, EC 2.7.1.33
   (R)-4-phosphopantothenoyl-cysteine + ADP + H+ ⇌ ATP + N-pantothenoylcysteine  (cytosol)
   Genes: PANK3 or PANK2 or PANK1 or PANK4
   Evidence: PMID 10625688, 13630913, 15105273, 15659606, 16040613

19. MAR04716, EC 4.1.1.30
   H+ + N-pantothenoylcysteine → CO2 + pantetheine  (cytosol)
   Genes: GCDH or SYCE2
   Evidence: PMID 13163064